One subsystem of Lactobacillus brevis strain D7 (Tjmoutinho/Lactobacillus), a genome-scale metabolic model of Levilactobacillus brevis: 5 reactions and 4 genes.
The model file names no subsystems; reactions are grouped by the subsystem or pathway that their identifiers have in BiGG, VMH, KEGG or MetaCyc, so a group may be only a fragment of its pathway.

reaction | equation | compartment | EC | gene rule | PMID
(2S,3S)-3-hydroxy-2-methylbutanoyl-CoA:NAD+ oxidoreductase | NAD + 2-methyl-3-hydroxy-butyryl-CoA ⇌ NADH + H+ + 2-Methylacetoacetyl-CoA | cytosol | 1.1.1.178, 1.1.1.35 | (1580_._148_._peg_._2787 or 1580_._148_._peg_._2846 or 1580_._148_._peg_._697) or (1580_._148_._peg_._2787 or 1580_._148_._peg_._2846 or 1580_._148_._peg_._697) | -
acetyl-CoA:propanoyl-CoA 2-C-acetyltransferase | Acetyl-CoA + Propionyl-CoA ⇌ CoA + 2-Methylacetoacetyl-CoA | cytosol | 2.3.1.16, 2.3.1.9 | 1580_._148_._peg_._2562 | -
(2S,3S)-3-Hydroxy-2-methylbutanoyl-CoA hydro-liase | 2-methyl-3-hydroxy-butyryl-CoA → H2O + Tiglyl-CoA | cytosol | 4.2.1.17 | - | -
L-Leucine:2-oxoglutarate aminotransferase | 2-Oxoglutarate + L-Leucine → L-Glutamate + 4MOP | cytosol | 2.6.1.42, 2.6.1.6, 2.6.1.67 | - | -
L-Isoleucine:2-oxoglutarate aminotransferase | 2-Oxoglutarate + L-Isoleucine → L-Glutamate + 3MOP | cytosol | 2.6.1.42 | - | -

Subsystem: Valine, leucine and isoleucine degradation